One subsystem of Published model iVM679, a genome-scale metabolic model of an organism that the file does not name: 5 reactions.
The model file names no subsystems; reactions are grouped by the subsystem or pathway that their identifiers have in BiGG, VMH, KEGG or MetaCyc, so a group may be only a fragment of its pathway.

- h2o + ppi -> h + 2 pi in the cytoplasm. inorganic diphosphatase (EC 3.6.1.1), no gene assigned.
- accoa + glx + h2o -> coa + h + mal-L in the cytoplasm. malate synthase (EC 2.3.3.9), no gene assigned.
- mal-L + nad <-> co2 + nadh + pyr in the cytoplasm. malic enzyme (EC 1.1.1.38, 1.1.1.39), no gene assigned.
- mal-L + nadp -> co2 + nadph + pyr in the cytoplasm. malic enzyme (NADP) (EC 1.1.1.40), no gene assigned.
- atp + oaa -> adp + co2 + pep in the cytoplasm. phosphoenolpyruvate carboxykinase (EC 4.1.1.49), no gene assigned.

Subsystem: Anaplerotic Reactions